# Cardiolipin Biosynthesis CL(a-13:0/15:0/18:0/23:0) (SMP0232044)

Organism: Homo sapiens
Category: Metabolite Pathway / Metabolic

## Description
Cardiolipin (CL) is an important component of the inner mitochondrial membrane where it constitutes about 20% of the total lipid composition. It is essential for the optimal function of numerous enzymes that are involved in mitochondrial energy metabolism (Wikipedia). Cardiolipin biosynthesis occurs mainly in the mitochondria, but there also exists an alternative synthesis route for CDP-diacylglycerol that takes place in the endoplasmic reticulum. This second route may supplement this pathway. All membrane-localized enzymes are coloured dark green in the image. First, dihydroxyacetone phosphate (or glycerone phosphate) from glycolysis is used by the cytosolic enzyme glycerol-3-phosphate dehydrogenase [NAD(+)] to synthesize sn-glycerol 3-phosphate. Second, the mitochondrial outer membrane enzyme glycerol-3-phosphate acyltransferase esterifies an acyl-group to the sn-1 position of sn-glycerol 3-phosphate to form 1-acyl-sn-glycerol 3-phosphate (lysophosphatidic acid or LPA). Third, the enzyme 1-acyl-sn-glycerol-3-phosphate acyltransferase converts LPA into phosphatidic acid (PA or 1,2-diacyl-sn-glycerol 3-phosphate) by esterifying an acyl-group to the sn-2 position of the glycerol backbone. PA is then transferred to the inner mitochondrial membrane to continue cardiolipin synthesis. Fourth, magnesium-dependent phosphatidate cytidylyltransferase catalyzes the conversion of PA into CDP-diacylglycerol. Fifth, CDP-diacylglycerol--glycerol-3-phosphate 3-phosphatidyltransferase synthesizes phosphatidylglycerophosphate (PGP). Sixth, phosphatidylglycerophosphatase and protein-tyrosine phosphatase dephosphorylates PGP to form phosphatidylglycerol (PG). Last, cardiolipin synthase catalyzes the synthesis of cardiolipin by transferring a phosphatidyl group from a second CDP-diacylglycerol to PG. It requires a divalent metal cation cofactor.

## Reactions among these elements
1. Dihydroxyacetone phosphate + NADH => Glycerol 3-phosphate + NAD; enzyme: Glycerol-3-phosphate dehydrogenase [NAD(+)], cytoplasmic (GPD1)
2. Anteisotridecanoyl-CoA + Glycerol 3-phosphate => Coenzyme A + LysoPA(a-13:0/0:0); enzyme: Glycerol-3-phosphate acyltransferase (GPAM)

## Proteins
Glycerol-3-phosphate dehydrogenase [NAD(+)], cytoplasmic (GPD1, P21695); 1-Acyl-sn-glycerol-3-phosphate acyltransferase epsilon (AGPAT5, Q9NUQ2); Phosphatidate cytidylyltransferase 2 (CDS2, O95674); CDP-diacylglycerol--glycerol-3-phosphate 3-phosphatidyltransferase, mitochondrial (PGS1, Q32NB8); Phosphatidylglycerophosphatase and protein-tyrosine phosphatase 1 (PTPMT1, Q8WUK0); Cardiolipin synthase (CRLS1, Q9UJA2); Glycerol-3-phosphate acyltransferase

## Genes in the diagram
GPAM

## Metabolites
Anteisotridecanoyl-CoA; Coenzyme A; Cytidine monophosphate; Cytidine triphosphate; Dihydroxyacetone phosphate; Glycerol 3-phosphate; Hydrogen Ion; LysoPA(a-13:0/0:0); NAD; NADH; Pentadecanoyl-CoA; PG(16:0/16:0); Phosphate; Pyrophosphate; Water

## References
PMID 16678169, PMID 21173190, PMID 22409430, PMID 18238778, PMID 24549054, PMID 7772607, PMID 14702039, PMID 17974005